Recon (CompBtBs/COBRAxy): Blood group synthesis
Organism: an organism or community that the file does not name
47 reactions and 13 genes.

- Galactosyl Glucosyl Ceramide + Uridine-5'-Diphosphate-N-Acetyl-Alpha-D-Glucosamine -> H+ + Uridine Diphosphate + Lactotriaosylceramide in the Golgi apparatus. UDP-GlcNac:Betagal Beta-1, 3-N-Acetylglucosaminyltransferase 5, encoded by G_84002__46__1.
- Uridine-5'-Diphosphate-D-Galactose + Lactotriaosylceramide -> H+ + Uridine Diphosphate + D-Glucosylceramide in the Golgi apparatus. Beta Galactosyltransferase (EC 2.4.1.86), no gene assigned. general reaction - no gene association get NJ
- D-Glucosylceramide + Guanosine-5'-Diphosphate-L-Fucose -> H+ + Type Ih Glycolipid + GDP in the Golgi apparatus. Galactoside 2-Alpha-L-Fucosyltransferase 1 (EC 2.4.1.69), encoded by G_2523__46__1. PMID 2118655.
- Type Ih Glycolipid + Uridine-5'-Diphosphate-N-Acetyl-D-Galactosamine -> H+ + Uridine Diphosphate + Type Ia Glycolipid in the Golgi apparatus. Abo Blood Group (Transferase A, Alpha 1-3-N-Acetylgalactosaminyltransferase (EC 2.6.1.39), encoded by G_28__46__1. PMID 11421346, 12198488, 2121736.
- Type Ia Glycolipid + Guanosine-5'-Diphosphate-L-Fucose -> H+ + GDP + (Gal)2 (GalNac)1 (Glc)1 (GlcNac)1 (LFuc)2 (Cer)1 in the Golgi apparatus. Fucosyltransferase 3 (Galactoside 3 (4)-L-Fucosyltransferase, Lewis Blood Group Included) 1 (EC 2.4.1.65), encoded by G_2525__46__1. PMID 12424536, 12493760, 1977660.
- Uridine-5'-Diphosphate-D-Galactose + Type Ih Glycolipid -> H+ + Uridine Diphosphate + Gal-Alpha1->3(Fuc-Alpha1->2)Gal-Beta1->3GlcNac-Beta1->3LacCer in the Golgi apparatus. Abo Blood Group (Transferase A, Alpha 1-3-N-Acetylgalactosaminyltransferase, encoded by G_28__46__1. PMID 11421346, 12198488, 2121736.
- Gal-Alpha1->3(Fuc-Alpha1->2)Gal-Beta1->3GlcNac-Beta1->3LacCer + Guanosine-5'-Diphosphate-L-Fucose -> H+ + GDP + (Gal)3 (Glc)1 (GlcNac)1 (LFuc)2 (Cer)1 in the Golgi apparatus. Fucosyltransferase 3 (Galactoside 3 (4)-L-Fucosyltransferase, Lewis Blood Group Included) 1 (EC 2.4.1.65), encoded by G_2525__46__1. PMID 12424536, 12493760, 1977660.
- Type Ih Glycolipid + Guanosine-5'-Diphosphate-L-Fucose -> H+ + GDP + Leb Glycolipid in the Golgi apparatus. Fucosyltransferase 3 (Galactoside 3 (4)-L-Fucosyltransferase, Lewis Blood Group Included) 1 (EC 2.4.1.65), encoded by G_2525__46__1. PMID 12424536, 12493760, 1977660.
- Type Ih Glycolipid + Guanosine-5'-Diphosphate-L-Fucose -> GDP + Lea Glycolipid in the Golgi apparatus. 3-Galactosyl-N-Acetylglucosaminide 4-Alpha-L-Fucosyltransferase (EC 2.4.1.65), encoded by G_2527__46__1 or G_2528__46__1 or G_2525__46__1.
- D-Glucosylceramide + Cytidine-5'-Monophosphate-N-Acetyl-Beta-Neuraminate -> H+ + Cytidine 5'-Monophosphate + (Gal)3 (Glc)1 (GlcNac)1 (Cer)1 in the Golgi apparatus. St3 Beta-Galactoside Alpha-2, 3-Sialyltransferase 3 (EC 2.4.99.6), encoded by G_6487__46__6 or G_6487__46__6 or G_6487__46__6 or G_6487__46__6 or G_6487__46__6 or G_6487__46__6 or G_6487__46__6 or G_6487__46__6 or G_6487__46__6 or G_6487__46__6 or G_6487__46__6. PMID 8333853.
- Guanosine-5'-Diphosphate-L-Fucose + (Gal)3 (Glc)1 (GlcNac)1 (Cer)1 -> H+ + GDP + Iv3-A-Neu5Ac,Iii4-A-Fuc-Lc4Cer in the Golgi apparatus. Fucosyltransferase 3 (Galactoside 3 (4)-L-Fucosyltransferase, Lewis Blood Group Included) 1 (EC 2.4.1.65), encoded by G_2525__46__1. PMID 12424536, 12493760, 1977660.
- Uridine-5'-Diphosphate-D-Galactose + Lactotriaosylceramide -> H+ + Uridine Diphosphate + Lactoneotetraosylceramide in the Golgi apparatus. UDP-GlcNac:Betagal Beta-1, 3-N-Acetylglucosaminyltransferase 3, Golgi Apparatus, encoded by G_10331__46__1. PMID 10072769.
- Uridine-5'-Diphosphate-N-Acetyl-Alpha-D-Glucosamine + Lactoneotetraosylceramide -> H+ + Uridine Diphosphate + N-Acetyl-D-Glucosaminyl-1,3-Beta-D-Galactosyl-1,4-N-Acetyl-Beta-D-Glucosaminyl-1,3-Beta-D-Galactosyl-1,4-Beta-D-Glucosylceramide in the Golgi apparatus. UDP-GlcNac:Betagal Beta-1, 3-N-Acetylglucosaminyltransferase 1 (EC 2.4.1.62), encoded by G_10678__46__1. PMID 12855703.
- Uridine-5'-Diphosphate-D-Galactose + N-Acetyl-D-Glucosaminyl-1,3-Beta-D-Galactosyl-1,4-N-Acetyl-Beta-D-Glucosaminyl-1,3-Beta-D-Galactosyl-1,4-Beta-D-Glucosylceramide -> H+ + Uridine Diphosphate + Nlc6Cer in the Golgi apparatus. UDP-GlcNac:Betagal Beta-1, 3-N-Acetylglucosaminyltransferase 3, Golgi Apparatus, encoded by G_10331__46__1. PMID 10072769.
- Uridine-5'-Diphosphate-N-Acetyl-Alpha-D-Glucosamine + Nlc6Cer -> H+ + Uridine Diphosphate + Nlc7Cer in the Golgi apparatus. UDP-GlcNac:Betagal Beta-1, 3-N-Acetylglucosaminyltransferase 1 (EC 2.4.1.62), encoded by G_10678__46__1 or G_10678__46__1. PMID 12855703.
- Uridine-5'-Diphosphate-D-Galactose + Nlc7Cer -> H+ + Uridine Diphosphate + Nlc8Cer in the Golgi apparatus. UDP-GlcNac:Betagal Beta-1, 3-N-Acetylglucosaminyltransferase 3, Golgi Apparatus, encoded by G_10331__46__1. PMID 10072769.
- Nlc8Cer + Guanosine-5'-Diphosphate-L-Fucose -> H+ + GDP + (Gal)4 (Glc)1 (GlcNac)3 (LFuc)1 (Cer)1 in the Golgi apparatus. Alpha- (1, 3)-Fucosyltransferase (EC 2.4.1.152), encoded by G_10690__46__1. PMID 10386598.
- Guanosine-5'-Diphosphate-L-Fucose + (Gal)4 (Glc)1 (GlcNac)3 (LFuc)1 (Cer)1 -> H+ + GDP + (Gal)4 (Glc)1 (GlcNac)3 (LFuc)2 (Cer)1 in the Golgi apparatus. Alpha- (1, 3)-Fucosyltransferase (EC 2.4.1.152), encoded by G_10690__46__1. PMID 10386598.
- Guanosine-5'-Diphosphate-L-Fucose + (Gal)4 (Glc)1 (GlcNac)3 (LFuc)2 (Cer)1 -> H+ + GDP + (Gal)4 (Glc)1 (GlcNac)3 (LFuc)3 (Cer)1 in the Golgi apparatus. Alpha- (1, 3)-Fucosyltransferase (EC 2.4.1.152), encoded by G_10690__46__1. PMID 10386598.
- Nlc6Cer + Guanosine-5'-Diphosphate-L-Fucose -> H+ + Vi2Fuc-Nlc6 + GDP in the Golgi apparatus. Galactoside 2-Alpha-L-Fucosyltransferase 1 (EC 2.4.1.69), encoded by G_2523__46__1. PMID 2118655.
- Uridine-5'-Diphosphate-N-Acetyl-D-Galactosamine + Vi2Fuc-Nlc6 -> H+ + Uridine Diphosphate + (Gal)3 (GalNac)1 (Glc)1 (GlcNac)2 (LFuc)1 (Cer)1 in the Golgi apparatus. Abo Blood Group (Transferase A, Alpha 1-3-N-Acetylgalactosaminyltransferase, encoded by G_28__46__1. PMID 11421346, 12198488, 2121736.
- Uridine-5'-Diphosphate-D-Galactose + (Gal)3 (GalNac)1 (Glc)1 (GlcNac)2 (LFuc)1 (Cer)1 -> H+ + Uridine Diphosphate + (Gal)4 (GalNac)1 (Glc)1 (GlcNac)2 (LFuc)1 (Cer)1 in the Golgi apparatus. UDP-GlcNac:Betagal Beta-1, 3-N-Acetylglucosaminyltransferase 3, Golgi Apparatus, encoded by G_10331__46__1. PMID 10072769.
- (Gal)4 (GalNac)1 (Glc)1 (GlcNac)2 (LFuc)1 (Cer)1 + Guanosine-5'-Diphosphate-L-Fucose -> H+ + (Gal)4 (GalNac)1 (Glc)1 (GlcNac)2 (LFuc)2 (Cer)1 + GDP in the Golgi apparatus. Galactoside 2-Alpha-L-Fucosyltransferase 1 (EC 2.4.1.69), encoded by G_2523__46__1. PMID 2118655.
- Uridine-5'-Diphosphate-N-Acetyl-D-Galactosamine + (Gal)4 (GalNac)1 (Glc)1 (GlcNac)2 (LFuc)2 (Cer)1 -> H+ + Uridine Diphosphate + Type Iiiab in the Golgi apparatus. Abo Blood Group (Transferase A, Alpha 1-3-N-Acetylgalactosaminyltransferase, encoded by G_28__46__1. PMID 11421346, 12198488, 2121736.
- Uridine-5'-Diphosphate-D-Galactose + Vi2Fuc-Nlc6 -> H+ + Uridine Diphosphate + (Gal)4 (Glc)1 (GlcNac)2 (LFuc)1 (Cer)1 in the Golgi apparatus. Abo Blood Group (Transferase A, Alpha 1-3-N-Acetylgalactosaminyltransferase, encoded by G_28__46__1. PMID 11421346, 12198488, 2121736.
- Vi2Fuc-Nlc6 + Guanosine-5'-Diphosphate-L-Fucose -> H+ + GDP + (Gal)3 (Glc)1 (GlcNac)2 (LFuc)2 (Cer)1 in the Golgi apparatus. Alpha- (1, 3)-Fucosyltransferase (EC 2.4.1.152), encoded by G_10690__46__1. PMID 10386598.
- Guanosine-5'-Diphosphate-L-Fucose + (Gal)3 (Glc)1 (GlcNac)2 (LFuc)2 (Cer)1 -> H+ + GDP + (Gal)3 (Glc)1 (GlcNac)2 (LFuc)3 (Cer)1 in the Golgi apparatus. Alpha- (1, 3)-Fucosyltransferase (EC 2.4.1.152), encoded by G_10690__46__1. PMID 10386598.
- Nlc6Cer + Guanosine-5'-Diphosphate-L-Fucose -> H+ + GDP + V3Fuc-Nlc6Cer in the Golgi apparatus. Alpha- (1, 3)-Fucosyltransferase (EC 2.4.1.152), encoded by G_10690__46__1. PMID 10386598.
- Guanosine-5'-Diphosphate-L-Fucose + V3Fuc-Nlc6Cer -> H+ + GDP + V3Fuc,Iii3Fuc-Nlc6Cer in the Golgi apparatus. Alpha- (1, 3)-Fucosyltransferase (EC 2.4.1.152), encoded by G_10690__46__1. PMID 10386598.
- Nlc6Cer + Guanosine-5'-Diphosphate-L-Fucose -> H+ + GDP + Iii3Fuc-Nlc6Cer in the Golgi apparatus. Alpha- (1, 3)-Fucosyltransferase (EC 2.4.1.152), encoded by G_10690__46__1. PMID 10386598.
- Uridine-5'-Diphosphate-N-Acetyl-Alpha-D-Glucosamine + Nlc6Cer -> H+ + Uridine Diphosphate + (Gal)3 (Glc)1 (Glcnac)3 (Cer)1 in the Golgi apparatus. N-Acetyllactosaminide Beta-1, 6-N-Acetylglucosaminyl-Transferase (EC 2.4.1.150), encoded by G_2651__46__1. PMID 15161861, 8449405.
- Uridine-5'-Diphosphate-D-Galactose + (Gal)3 (Glc)1 (Glcnac)3 (Cer)1 -> H+ + Uridine Diphosphate + I-Antigen in the Golgi apparatus. UDP-GlcNac:Betagal Beta-1, 3-N-Acetylglucosaminyltransferase 3, Golgi Apparatus, encoded by G_10331__46__1. PMID 10072769.
- I-Antigen + 2 Guanosine-5'-Diphosphate-L-Fucose -> 2 H+ + (Gal)4 (Glc)1 (GlcNac)3 (LFuc)2 (Cer)1 + 2 GDP in the Golgi apparatus. Galactoside 2-Alpha-L-Fucosyltransferase 1 (EC 2.4.1.69), encoded by G_2523__46__1. PMID 2118655.
- 2 Uridine-5'-Diphosphate-D-Galactose + (Gal)4 (Glc)1 (GlcNac)3 (LFuc)2 (Cer)1 -> 2 H+ + 2 Uridine Diphosphate + (Gal)6 (Glc)1 (GlcNac)3 (LFuc)2 (Cer)1 in the Golgi apparatus. Abo Blood Group (Transferase A, Alpha 1-3-N-Acetylgalactosaminyltransferase, encoded by G_28__46__1. PMID 11421346, 12198488, 2121736.
- Nlc6Cer + Cytidine-5'-Monophosphate-N-Acetyl-Beta-Neuraminate -> H+ + Vi3Neuac-Nlc6Cer + Cytidine 5'-Monophosphate in the Golgi apparatus. Type 2 Lactosamine Alpha-2, 3-Sialyltransferase (EC 2.6.1.44), encoded by G_10402__46__1. PMID 10206952.
- Lactoneotetraosylceramide + Guanosine-5'-Diphosphate-L-Fucose -> H+ + Type Iih Glycolipid + GDP in the Golgi apparatus. Galactoside 2-Alpha-L-Fucosyltransferase 1 (EC 2.4.1.69), encoded by G_2523__46__1. PMID 2118655.
- Uridine-5'-Diphosphate-D-Galactose + Type Iih Glycolipid -> H+ + Uridine Diphosphate + (Gal)3 (Glc)1 (GlcNac)1 (LFuc)1 (Cer)1 in the Golgi apparatus. Abo Blood Group (Transferase A, Alpha 1-3-N-Acetylgalactosaminyltransferase, encoded by G_28__46__1. PMID 11421346, 12198488, 2121736.
- Uridine-5'-Diphosphate-N-Acetyl-D-Galactosamine + Type Iih Glycolipid -> H+ + Uridine Diphosphate + (Gal)2 (GalNac)1 (Glc)1 (GlcNac)1 (LFuc)1 (Cer)1 in the Golgi apparatus. Abo Blood Group (Transferase A, Alpha 1-3-N-Acetylgalactosaminyltransferase, encoded by G_28__46__1. PMID 11421346, 12198488, 2121736.
- Uridine-5'-Diphosphate-D-Galactose + (Gal)2 (GalNac)1 (Glc)1 (GlcNac)1 (LFuc)1 (Cer)1 -> H+ + Uridine Diphosphate + (Gal)3 (GalNac)1 (Glc)1 (GlcNac)1 (LFuc)1 (Cer)1 in the Golgi apparatus. UDP-GlcNac:Betagal Beta-1, 3-N-Acetylglucosaminyltransferase 3, Golgi Apparatus (EC 2.4.1.86), encoded by G_10331__46__1. PMID 10072769.
- (Gal)3 (GalNac)1 (Glc)1 (GlcNac)1 (LFuc)1 (Cer)1 + Guanosine-5'-Diphosphate-L-Fucose -> H+ + Type Iiih Glycolipid + GDP in the Golgi apparatus. Galactoside 2-Alpha-L-Fucosyltransferase 1 (EC 2.4.1.69), encoded by G_2523__46__1. PMID 2118655.
- Uridine-5'-Diphosphate-N-Acetyl-D-Galactosamine + Type Iiih Glycolipid -> H+ + Uridine Diphosphate + Type Iiia Glycolipid in the Golgi apparatus. Abo Blood Group (Transferase A, Alpha 1-3-N-Acetylgalactosaminyltransferase, encoded by G_28__46__1. PMID 11421346, 12198488, 2121736.
- Type Iih Glycolipid + Guanosine-5'-Diphosphate-L-Fucose -> H+ + GDP + Ley Glycolipid in the Golgi apparatus. Alpha- (1, 3)-Fucosyltransferase (EC 2.4.1.152), encoded by G_10690__46__1. PMID 10386598.
- Type Iih Glycolipid + Guanosine-5'-Diphosphate-L-Fucose -> GDP + Lea Glycolipid in the Golgi apparatus. HMR 8287 (EC 2.4.1.-), encoded by G_10690__46__1.
- Lactoneotetraosylceramide + Guanosine-5'-Diphosphate-L-Fucose -> H+ + GDP + Lacto-N-Fucopentaosyl Iii Ceramide in the Golgi apparatus. Alpha- (1, 3)-Fucosyltransferase (EC 2.4.1.152), encoded by G_10690__46__1. PMID 10386598.
- Lactoneotetraosylceramide + Cytidine-5'-Monophosphate-N-Acetyl-Beta-Neuraminate -> H+ + Cytidine 5'-Monophosphate + Alpha-N-Acetylneuraminyl-2,3-Beta-D-Galactosyl-1,4-N-Acetyl-Beta-D-Glucosaminyl-1,3-Beta-D-Galactosyl-1,4-D-Glucosylceramide in the Golgi apparatus. Type 2 Lactosamine Alpha-2, 3-Sialyltransferase (EC 2.4.99.10), encoded by G_10402__46__1. PMID 10206952.
- Guanosine-5'-Diphosphate-L-Fucose + Alpha-N-Acetylneuraminyl-2,3-Beta-D-Galactosyl-1,4-N-Acetyl-Beta-D-Glucosaminyl-1,3-Beta-D-Galactosyl-1,4-D-Glucosylceramide -> H+ + GDP + Iv3-A-Neuac,Iii3-A-Fuc-Nlc4Cer in the Golgi apparatus. Alpha- (1, 3)-Fucosyltransferase (EC 2.4.1.152), encoded by G_10690__46__1. PMID 10386598.
- Cytidine-5'-Monophosphate-N-Acetyl-Beta-Neuraminate + Alpha-N-Acetylneuraminyl-2,3-Beta-D-Galactosyl-1,4-N-Acetyl-Beta-D-Glucosaminyl-1,3-Beta-D-Galactosyl-1,4-D-Glucosylceramide -> H+ + 3',8'-LD1 + Cytidine 5'-Monophosphate in the Golgi apparatus. Alpha-2, 8-Sialyltransferase 8E (EC 2.4.99.8), encoded by G_29906__46__1. PMID 9199191.